One subsystem of AGORA2 Lachnospira nov ERR1022394, a genome-scale metabolic model of Lachnospira nov ERR1022394, version 2.01: 29 reactions and 19 genes.
Reactions are grouped by the subsystem they have in other AGORA2 strains.

reaction | equation | compartment | EC | gene rule | PMID
CDP-glycerol polyglycerophosphate glycerophosphotransferase | N-Acetyl-beta-D-mannosaminyl-1,4-N-acetyl-D- glucosaminyldiphosphoundecaprenol + 45 CDPglycerol ⇌ 45 CMP + 45 H+ + Prenol-45n teichoic acid | cytoplasm | - | - | -
D-alanine-polyphosphoribitol ligase | 45 D-alanine + 45 ATP + Prenol-45n teichoic acid → 45 AMP + 45 H2O + 45 Diphosphate + Prenol-45n teichoic acid-alanine substituted | cytoplasm | - | - | -
Teichoic acid D-alanine substituted export | Peptidoglycan polymer (n-1 subunits) + Prenol-45n teichoic acid-alanine substituted ⇌ glycerol teichoic acid (n=45), linked, D-ala substituted + Undecaprenyl phosphate | cytoplasm | - | unknown gene and ERR1022394.contigs.RAST.CDS.650 | -
UDP-N-acetylglucosamine:undecaprenylphosphate N-acetylglucosamine -1-phosphate transferase | UDP-N-acetyl-alpha-D-glucosamine(2-) + Undecaprenyl phosphate → UMP + Undecaprenyl diphospho N-acetyl-glucosamine | cytoplasm | 2.7.8.33 | - | -
Minor teichoic acid synthesis (n=30) | H2O + 30 UDP-N-acetyl-D-galactosamine(2-) + 30 UDPglucose ⇌ minor teichoic acid (acetylgalactosamine glucose phosphate, n=30) + 30 UDP + 30 UMP | cytoplasm | - | - | -
phospho-N-acetylmuramoyl-pentapeptide-transferase (gamma-glutamate) | UDP-N-acetylmuramoyl-L-alanyl-gamma-D-glutamyl-L-lysyl-D-alanyl-D-alanine + Undecaprenyl phosphate → Undecaprenyl-diphospho-N-acetylmuramoyl-L-alanyl-gamma-D-glutamyl-L-lysyl-D-alanyl-D-alanine + UMP | cytoplasm | 2.7.8.13 | ERR1022394.contigs.RAST.CDS.727 | -
UDP-N-acetylglucosamine-N-acetylmuramyl-(pentapeptide)pyrophosphoryl-undecaprenol N-acetylglucosamine transferase | Undecaprenyl-diphospho-N-acetylmuramoyl-L-alanyl-gamma-D-glutamyl-L-lysyl-D-alanyl-D-alanine + UDP-N-acetyl-alpha-D-glucosamine(2-) → H+ + Undecaprenyl-diphospho-N-acetylmuramoyl-(N-acetylglucosamine)-L-alanyl-gamma-D-glutamyl-L-lysyl-D-alanyl-D-alanine + UDP | cytoplasm | 2.4.1.227 | ERR1022394.contigs.RAST.CDS.607 | -
glutamine synthetase (uaaGgla) | ATP + Ammonium + Undecaprenyl-diphospho-N-acetylmuramoyl-(N-acetylglucosamine)-L-alanyl-gamma-D-glutamyl-L-lysyl-D-alanyl-D-alanine → ADP + H+ + phosphate + Undecaprenyl-diphospho-N-acetylmuramoyl-(N-acetylglucosamine)-L-alanyl-D-isoglutaminyl-L-lysyl-D-alanyl-D-alanine | cytoplasm | 6.3.1.2 | ERR1022394.contigs.RAST.CDS.175 | -
phospho-N-acetylmuramoyl-pentapeptide-transferase (meso-2,6-diaminopimelate) | Undecaprenyl phosphate + UDP-N-acetylmuramoyl-L-alanyl-D-glutamyl-meso-2,6-diaminopimeloyl-D-alanyl-D-alanine → Undecaprenyl-diphospho-N-acetylmuramoyl-L-alanyl-D-glutamyl-meso-2,6-diaminopimeloyl-D-alanyl-D-alanine + UMP | cytoplasm | 2.7.8.13 | ERR1022394.contigs.RAST.CDS.727 | -
UDP-N-acetylglucosamine-N-acetylmuramyl-(pentapeptide)pyrophosphoryl-undecaprenol N-acetylglucosamine transferase | UDP-N-acetyl-alpha-D-glucosamine(2-) + Undecaprenyl-diphospho-N-acetylmuramoyl-L-alanyl-D-glutamyl-meso-2,6-diaminopimeloyl-D-alanyl-D-alanine → H+ + Undecaprenyl-diphospho-N-acetylmuramoyl-(N-acetylglucosamine)-L-ala-D-glu-meso-2,6-diaminopimeloyl-D-ala-D-ala + UDP | cytoplasm | 2.4.1.227 | ERR1022394.contigs.RAST.CDS.607 | -
glutamine synthetase (uaagmda) | ATP + Ammonium + Undecaprenyl-diphospho-N-acetylmuramoyl-(N-acetylglucosamine)-L-ala-D-glu-meso-2,6-diaminopimeloyl-D-ala-D-ala → ADP + H+ + phosphate + Undecaprenyl-diphospho-N-acetylmuramoyl-(N-acetylglucosamine)-L-alanyl-D-glutaminyl-meso-2,6-diaminopimeloyl-D-alanyl-D-alanine | cytoplasm | 6.3.1.2 | ERR1022394.contigs.RAST.CDS.175 | -
Peptidoglycan subunit synthesis | Peptidoglycan polymer (n-1 subunits) + H+ + Undecaprenyl-diphospho-N-acetylmuramoyl-(N-acetylglucosamine)-L-ala-D-glu-meso-2,6-diaminopimeloyl-D-ala-D-ala → Peptidoglycan polymer (n subunits) + CO2 + Undecaprenyl diphosphate | cytoplasm | - | ERR1022394.contigs.RAST.CDS.2160 or ERR1022394.contigs.RAST.CDS.1035 | -
undecaprenyl-diphosphatase | H2O + Undecaprenyl diphosphate → H+ + phosphate + Undecaprenyl phosphate | cytoplasm | 3.6.1.27 | ERR1022394.contigs.RAST.CDS.354 | -
Teichoic acid glucose substituted export | Peptidoglycan polymer (n-1 subunits) + Prenol-45n teichoic acid-glucose substituted ⇌ glycerol teichoic acid (n=45), linked, glucose substituted + Undecaprenyl phosphate | cytoplasm | - | unknown gene and ERR1022394.contigs.RAST.CDS.650 | -
Teichoic acid unsubstituted export | Peptidoglycan polymer (n-1 subunits) + Prenol-45n teichoic acid ⇌ glycerol teichoic acid (n=45), linked, unsubstituted + Undecaprenyl phosphate | cytoplasm | - | ERR1022394.contigs.RAST.CDS.650 and unknown gene | -
Polyglycerol-phosphate alpha-glucosyltransferase | Prenol-45n teichoic acid + 45 UDPglucose ⇌ 45 H+ + Prenol-45n teichoic acid-glucose substituted + 45 UDP | cytoplasm | - | - | -
glucosamine-1-phosphate N-acetyltransferase | Acetyl-CoA + D-Glucosamine 1-phosphate → N-Acetyl-D-glucosamine 1-phosphate + CoA + H+ | cytoplasm | 2.3.1.157 | unknown gene and ERR1022394.contigs.RAST.CDS.3005 | -
glutamine synthetase (uaaAgld) | ATP + Ammonium + Undecaprenyl-diphospho-N-acetylmuramoyl-(N-acetylglucosamine)-L-alanyl-D-glutamyl-L-lysyl-D-alanyl-D-alanine → ADP + H+ + phosphate + Undecaprenyl-diphospho-N-acetylmuramoyl-(N-acetylglucosamine)-L-alanyl-D-glutaminyl-L-lysyl-D-alanyl-D-alanine | cytoplasm | 6.3.1.2 | ERR1022394.contigs.RAST.CDS.175 | -
Hexadecanoyl(palmitoyl)-glycerol-3-phosphate O-acyltransferase | Glycerol 3-phosphate + fa6coa,Iso-C16:0 CoA Isohexadecanoyl-CoA ⇌ 1-hexadecanoyl-sn-glycerol 3-phosphate + CoA | cytoplasm | - | (ERR1022394.contigs.RAST.CDS.2825 or ERR1022394.contigs.RAST.CDS.330) and ERR1022394.contigs.RAST.CDS.2803 | -
phosphoglucosamine mutase | D-Glucosamine 1-phosphate ⇌ D-Glucosamine 6-phosphate | cytoplasm | 5.4.2.10 | ERR1022394.contigs.RAST.CDS.1549 or ERR1022394.contigs.RAST.CDS.998 | -
Stearoyl-glycerol-3-phosphate O-acyltransferase | Glycerol 3-phosphate + Stearoyl-CoA (n-C18:0CoA) → 1-octadecanoyl-sn-glycerol 3-phosphate + CoA | cytoplasm | - | ERR1022394.contigs.RAST.CDS.2803 and (ERR1022394.contigs.RAST.CDS.330 or ERR1022394.contigs.RAST.CDS.2825) | -
Tetradecanoyl-CoA(myristoyl)-glycerol-3-phosphate O-acyltransferase | Glycerol 3-phosphate + Tetradecanoyl-CoA (n-C14:0CoA) ⇌ 1-tetradecanoyl-sn-glycerol 3-phosphate + CoA | cytoplasm | - | (ERR1022394.contigs.RAST.CDS.330 or ERR1022394.contigs.RAST.CDS.2825) and ERR1022394.contigs.RAST.CDS.2803 | -
DTDP-4-Dehydrorhamnose 3, 5-Epimerase | dTDP-4-dehydro-6-deoxy-alpha-D-glucose(2-) → dTDP-4-dehydro-6-deoxy-L-mannose(2-) | cytoplasm | 5.1.3.13 | ERR1022394.contigs.RAST.CDS.640 | -
UDP-N-acetylenolpyruvoylglucosamine reductase | H+ + NADPH + UDP-N-acetyl-3-O-(1-carboxyvinyl)-D-glucosamine → NADP+ + UDP-N-acetylmuramate | cytoplasm | 1.1.1.158 | ERR1022394.contigs.RAST.CDS.774 | -
UDP-N-acetylmuramoyl-L-alanine synthetase | L-alanine + ATP + UDP-N-acetylmuramate → ADP + H+ + phosphate + UDP-N-acetylmuramoyl-L-alanine | cytoplasm | 6.3.2.8 | ERR1022394.contigs.RAST.CDS.2152 | -
UDP-N-acetylmuramoyl-L-alanyl-D-glutamate synthetase | ATP + D-Glutamate + UDP-N-acetylmuramoyl-L-alanine → ADP + H+ + phosphate + UDP-N-acetylmuramoyl-L-alanyl-D-glutamate | cytoplasm | 6.3.2.9 | ERR1022394.contigs.RAST.CDS.2347 | -
UDP-N-acetylmuramoyl-L-alanyl-D-glutamyl-meso-2,6-diaminopimelate synthetase | meso-2,6-Diaminoheptanedioate + ATP + UDP-N-acetylmuramoyl-L-alanyl-D-glutamate → ADP + H+ + phosphate + UDP-N-acetylmuramoyl-L-alanyl-D-gamma-glutamyl-meso-2,6-diaminopimelate | cytoplasm | 6.3.2.13 | ERR1022394.contigs.RAST.CDS.2364 | -
UDP-N-acetylmuramoyl-L-alanyl-D-glutamyl-meso-2,6-diaminopimeloyl-D-alanyl-D-alanine synthetase | D-Alanyl-D-alanine + ATP + UDP-N-acetylmuramoyl-L-alanyl-D-gamma-glutamyl-meso-2,6-diaminopimelate → ADP + H+ + phosphate + UDP-N-acetylmuramoyl-L-alanyl-D-glutamyl-meso-2,6-diaminopimeloyl-D-alanyl-D-alanine | cytoplasm | 6.3.2.15 | - | -
Undecaprenyl diphosphate synthase | Farnesyl diphosphate + 8 Isopentenyl diphosphate → 8 Diphosphate + Undecaprenyl diphosphate | cytoplasm | 2.5.1.31 | ERR1022394.contigs.RAST.CDS.2224 | -

Genes: ERR1022394.contigs.RAST.CDS.3005, ERR1022394.contigs.RAST.CDS.175, ERR1022394.contigs.RAST.CDS.2825, ERR1022394.contigs.RAST.CDS.330, ERR1022394.contigs.RAST.CDS.2803, ERR1022394.contigs.RAST.CDS.727, ERR1022394.contigs.RAST.CDS.2160, ERR1022394.contigs.RAST.CDS.1035, ERR1022394.contigs.RAST.CDS.1549, ERR1022394.contigs.RAST.CDS.998, ERR1022394.contigs.RAST.CDS.640, ERR1022394.contigs.RAST.CDS.650, ERR1022394.contigs.RAST.CDS.2364, ERR1022394.contigs.RAST.CDS.607, ERR1022394.contigs.RAST.CDS.2347, ERR1022394.contigs.RAST.CDS.2152, ERR1022394.contigs.RAST.CDS.774, ERR1022394.contigs.RAST.CDS.354, ERR1022394.contigs.RAST.CDS.2224

Subsystem: Cell wall biosynthesis